One subsystem of Path2Models BMID000000142061, a genome-scale metabolic model of Helicobacter pylori (strain Gambia94/24): 16 reactions and 10 genes.
The model assigns no subsystems; reactions are grouped by the KEGG pathway of their KEGG reaction, so a group may be only a fragment of its pathway. Arrows are two-way because the pipeline did not curate directions.

- 3-methyl-2-oxobutanoate + L-glutamate <-> L-valine zwitterion + 2-oxoglutarate in the intracellular. L-Valine:2-oxoglutarate aminotransferase (EC 2.6.1.42, 2.6.1.6), encoded by HPGAM_07725.
- H(+) + L-aspartate(1-) <-> CO(2) + beta-alanine zwitterion in the intracellular. L-aspartate 1-carboxy-lyase (beta-alanine-forming) (EC 4.1.1.11, 4.1.1.15), encoded by HPGAM_00165.
- H(+) + diphosphate(3-) + AMP + (R)-pantothenate <-> beta-alanine zwitterion + ATP + (R)-pantoate in the intracellular. (R)-Pantoate:beta-alanine ligase (AMP-forming) (EC 6.3.2.1), encoded by HPGAM_00030.
- H2O + (R)-pantothenate <-> beta-alanine zwitterion + (R)-pantoate in the intracellular. Pantothenate amidohydrolase (EC 3.5.1.22), encoded by HPGAM_00030.
- H(+) + N-[(R)-4-phosphonatopantothenoyl]-L-cysteinate <-> CO(2) + D-pantetheine 4'-phosphate in the intracellular. N-[(R)-4'-Phosphopantothenoyl]-L-cysteine carboxy-lyase (EC 4.1.1.36), encoded by HPGAM_04350.
- H(+) + D-pantetheine 4'-phosphate + ADP <-> pantetheine + ATP in the intracellular. ATP:pantothenate 4'-phosphotransferase (EC 2.7.1.33, 2.7.1.34), encoded by HPGAM_04435.
- H(+) + ATP + D-pantetheine 4'-phosphate <-> diphosphate(3-) + 3'-dephospho-CoA(2-) in the intracellular. ATP:pantetheine-4'-phosphate adenylyltransferase (EC 2.7.7.3), encoded by HPGAM_07760.
- H(+) + CoA + ADP <-> ATP + 3'-dephospho-CoA(2-) in the intracellular. ATP:dephospho-CoA 3'-phosphotransferase (EC 2.7.1.24), encoded by HPGAM_04290.
- H2O + 3'-dephospho-CoA(2-) <-> 2 H(+) + AMP + D-pantetheine 4'-phosphate in the intracellular. Dephospho-CoA nucleotidohydrolase (EC 3.6.1.9), encoded by HPGAM_07760.
- H(+) + diphosphate(3-) + AMP + N-[(R)-4-phosphonatopantothenoyl]-L-cysteinate <-> ATP + (R)-4'-phosphopantothenate + L-cysteine zwitterion in the intracellular. (R)-4'-Phosphopantothenate:L-cysteine ligase (EC 6.3.2.5), encoded by HPGAM_04350.
- (R)-4'-phosphopantothenate + L-cysteine zwitterion + CTP(3-) <-> H(+) + diphosphate(3-) + CMP + N-[(R)-4-phosphonatopantothenoyl]-L-cysteinate in the intracellular. (R)-4'-Phosphopantothenate:L-cysteine ligase (EC 6.3.2.5), encoded by HPGAM_04350.
- H(+) + N-[(R)-4-phosphonatopantothenoyl]-L-cysteinate + ADP <-> ATP + N-[(R)-pantothenoyl]-L-cysteinate in the intracellular. ATP:pantothenate 4'-phosphotransferase (EC 2.7.1.33), encoded by HPGAM_04435.
- H(+) + (R)-4'-phosphopantothenate + ADP <-> ATP + (R)-pantothenate in the intracellular. ATP:pantothenate 4'-phosphotransferase (EC 2.7.1.33), encoded by HPGAM_04435.
- CoA + apo-[acyl-carrier protein] <-> adenosine 3',5'-bisphosphate + holo-[acyl-carrier protein] in the intracellular. CoA:apo-[acyl-carrier-protein] pantetheinephosphotransferase (EC 2.7.8.-, 2.7.8.7), encoded by HPGAM_04170.
- (6R)-5,10-methylenetetrahydrofolate + H2O + 3-methyl-2-oxobutanoate <-> (6S)-5,6,7,8-tetrahydrofolate + 2-dehydropantoate in the intracellular. 5,10-Methylenetetrahydrofolate:3-methyl-2-oxobutanoate hydroxymethyltransferase (EC 2.1.2.11), encoded by HPGAM_02110.
- H(+) + 2-acetyllactate + NADPH <-> NADP(+) + 2,3-dihydroxy-3-methylbutanoate in the intracellular. 2,3-Dihydroxy-3-methylbutanoate:NADP+ oxidoreductase (isomerizing) (EC 1.1.1.86), encoded by HPGAM_01835.

Subsystem: Pantothenate and CoA biosynthesis